One subsystem of Path2Models BMID000000140631, a genome-scale metabolic model of Blattabacterium sp. subsp. Periplaneta americana (strain BPLAN): 35 reactions and 27 genes.
The model assigns no subsystems; reactions are grouped by the KEGG pathway of their KEGG reaction, so a group may be only a fragment of its pathway. Arrows are two-way because the pipeline did not curate directions.

1. ATP:UMP phosphotransferase, EC 2.7.4.14, 2.7.4.22, 2.7.4.25, 2.7.4.4
   UDP + ADP <-> ATP + UMP(2-)  (intracellular)
   Genes: BPLAN_515 or BPLAN_575

2. Uridine 5'-monophosphate phosphohydrolase, EC 3.1.3.1, 3.1.3.2, 3.1.3.25, 3.1.3.31, 3.1.3.5, 3.1.4.16
   H2O + UMP(2-) <-> uridine + phosphate  (intracellular)
   Genes: BPLAN_149

3. orotidine-5'-phosphate carboxy-lyase (UMP-forming), EC 4.1.1.23
   H(+) + orotidine 5'-phosphate(3-) <-> CO(2) + UMP(2-)  (intracellular)
   Genes: BPLAN_128

4. Uridine triphosphate pyrophosphohydrolase, EC 3.1.3.31, 3.1.4.1, 3.6.1.19, 3.6.1.23, 3.6.1.8, 3.6.1.9
   H(+) + diphosphate(3-) + UMP(2-) <-> UTP (3-) + H2O  (intracellular)
   Genes: BPLAN_600

5. UTP:RNA uridylyltransferase, EC 2.7.7.48, 2.7.7.52, 2.7.7.6
   diphosphate(3-) + A 3'-phosphopolynucleotide <-> UTP (3-) + A 3'-phosphopolynucleotide  (intracellular)
   Genes: BPLAN_374 or BPLAN_455 or BPLAN_456

6. polyribonucleotide:phosphate uridylyltransferase, EC 2.7.7.8
   UDP + A 3'-phosphopolynucleotide <-> A 3'-phosphopolynucleotide + phosphate  (intracellular)
   Genes: BPLAN_528

7. CTP:RNA cytidylyltransferase (DNA-directed), EC 2.7.7.48, 2.7.7.6
   A 3'-phosphopolynucleotide + CTP(3-) <-> diphosphate(3-) + A 3'-phosphopolynucleotide  (intracellular)
   Genes: BPLAN_374 or BPLAN_455 or BPLAN_456

8. polyribonucleotide:phosphate cytidylyltransferase, EC 2.7.7.8
   CDP + A 3'-phosphopolynucleotide <-> A 3'-phosphopolynucleotide + phosphate  (intracellular)
   Genes: BPLAN_528

9. Orotidine-5'-phosphate:diphosphate phospho-alpha-D-ribosyl-transferase, EC 2.4.2.10
   orotate + 5-phosphoribosyl diphosphate <-> diphosphate(3-) + orotidine 5'-phosphate(3-)  (intracellular)
   Genes: BPLAN_128

10. Deoxycytidine triphosphate:DNA deoxynucleotidyltransferase (DNA-directed), EC 2.7.7.7
   diphosphate(3-) + DNA <-> dCTP(3-) + DNA  (intracellular)
   Genes: BPLAN_050 or BPLAN_110 or BPLAN_312 or BPLAN_328 or BPLAN_585

11. ATP:dCDP phosphotransferase, EC 2.7.4.6
   H(+) + ATP + dCDP <-> dCTP(3-) + ADP  (intracellular)
   Genes: BPLAN_187

12. deoxythymidine triphosphate:DNA deoxynucleotidyltransferase (DNA-directed), EC 2.7.7.7
   diphosphate(3-) + DNA <-> dTTP(3-) + DNA  (intracellular)
   Genes: BPLAN_050 or BPLAN_110 or BPLAN_312 or BPLAN_328 or BPLAN_585

13. ATP:dTDP phosphotransferase, EC 2.7.4.6
   H(+) + dTDP + ATP <-> dTTP(3-) + ADP  (intracellular)
   Genes: BPLAN_187

14. dUTP nucleotidohydrolase, EC 3.6.1.19, 3.6.1.23
   H2O + dUTP(3-) <-> H(+) + diphosphate(3-) + dUMP  (intracellular)
   Genes: BPLAN_035 or BPLAN_p001 or BPLAN_600

15. dCMP aminohydrolase, EC 3.5.4.12, 3.5.4.14
   H(+) + H2O + dCMP(2-) <-> NH4(+) + dUMP  (intracellular)
   Genes: BPLAN_134

16. 5,10-Methylenetetrahydrofolate:dUMP C-methyltransferase, EC 2.1.1.45
   (6R)-5,10-methylenetetrahydrofolate + dUMP <-> dTMP + dihydrofolate(2-)  (intracellular)
   Genes: BPLAN_141

17. Thymidylate 5'-phosphohydrolase, EC 3.1.3.35, 3.1.3.5
   H2O + dTMP <-> thymidine + phosphate  (intracellular)
   Genes: BPLAN_149

18. UTP:ammonia ligase (ADP-forming), EC 6.3.4.2
   2 H(+) + CTP(3-) + ADP + phosphate <-> UTP (3-) + NH4(+) + ATP  (intracellular)
   Genes: BPLAN_417

19. ATP:UDP phosphotransferase, EC 2.7.4.6
   H(+) + UDP + ATP <-> UTP (3-) + ADP  (intracellular)
   Genes: BPLAN_187

20. UTP:L-glutamine amido-ligase (ADP-forming), EC 6.3.4.2
   2 H(+) + CTP(3-) + ADP + L-glutamate + phosphate <-> UTP (3-) + H2O + ATP + L-glutamine zwitterion  (intracellular)
   Genes: BPLAN_417

21. hydrogen-carbonate:L-glutamine amido-ligase (ADP-forming, carbamate-phosphorylating), EC 6.3.5.5
   H2O + 2 ATP + L-glutamine zwitterion + bicarbonate <-> 2 H(+) + carbamoyl phosphate(2-) + 2 ADP + L-glutamate + phosphate  (intracellular)
   Genes: BPLAN_323 or BPLAN_324

22. (S)-dihydroorotate:fumarate oxidoreductase, EC 1.3.98.1
   orotate + succinate(2-) <-> (S)-dihydroorotate + fumarate(2-)  (intracellular)
   Genes: BPLAN_127

23. (S)-dihydroorotate:quinone oxidoreductase, EC 1.3.5.2
   orotate + a quinol <-> a quinone + (S)-dihydroorotate  (intracellular)
   Genes: BPLAN_127

24. (S)-dihydroorotate:NAD+ oxidoreductase, EC 1.3.1.14, 1.3.3.2, 1.3.99.11
   H(+) + NADH(2-) + orotate <-> (S)-dihydroorotate + NAD(+)  (intracellular)
   Genes: BPLAN_127

25. ATP:CDP phosphotransferase, EC 2.7.4.3, 2.7.4.6
   H(+) + CDP + ATP <-> CTP(3-) + ADP  (intracellular)
   Genes: BPLAN_187

26. ATP:CMP phosphotransferase, EC 2.7.4.14, 2.7.4.25, 2.7.4.3
   CDP + ADP <-> ATP + CMP  (intracellular)
   Genes: BPLAN_575

27. Cytidine-5'-monophosphate phosphohydrolase, EC 3.1.3.1, 3.1.3.2, 3.1.3.5
   H2O + CMP <-> cytidine + phosphate  (intracellular)
   Genes: BPLAN_149

28. deoxyuridine:orthophosphate 2-deoxy-D-ribosyltransferase, EC 2.4.2.1, 2.4.2.2, 2.4.2.23, 2.4.2.4
   2'-deoxyuridine + phosphate <-> uracil + 2-deoxy-alpha-D-ribose 1-phosphate(2-)  (intracellular)
   Genes: BPLAN_265

29. 2'-Deoxyuridine 5'-diphosphate:oxidized-thioredoxin 2'-oxidoreductase, EC 1.17.4.1
   thioredoxin + UDP <-> thioredoxin disulfide + H2O + dUDP  (intracellular)
   Genes: BPLAN_330 or BPLAN_p004

30. ATP:dUDP phosphotransferase, EC 2.7.4.6
   H(+) + ATP + dUDP <-> dUTP(3-) + ADP  (intracellular)
   Genes: BPLAN_187

31. NADPH:oxidized-thioredoxin oxidoreductase, EC 1.6.4.5, 1.8.1.9
   H(+) + thioredoxin disulfide + NADPH <-> thioredoxin + NADP(+)  (intracellular)
   Genes: BPLAN_588

32. 2'-Deoxycytidine diphosphate:oxidized-thioredoxin 2'-oxidoreductase, EC 1.17.4.1
   thioredoxin + CDP <-> thioredoxin disulfide + H2O + dCDP  (intracellular)
   Genes: BPLAN_330 or BPLAN_p004

33. ATP:dCMP phosphotransferase, EC 2.7.4.14, 2.7.4.25, 2.7.4.-
   dCDP + ADP <-> dCMP(2-) + ATP  (intracellular)
   Genes: BPLAN_575

34. 2'-Deoxycytidine 5'-monophosphate phosphohydrolase, EC 3.1.3.-, 3.1.3.5
   H2O + dCMP(2-) <-> 2'-deoxycytidine + phosphate  (intracellular)
   Genes: BPLAN_149

35. dCDP nucleotidohydrolase, EC 3.6.1.12, 3.6.1.15, 3.6.1.19, 3.6.1.6, 3.6.1.9
   H2O + dCDP <-> H(+) + dCMP(2-) + phosphate  (intracellular)
   Genes: BPLAN_575

Genes: BPLAN_330, BPLAN_p004, BPLAN_515, BPLAN_575, BPLAN_323, BPLAN_324, BPLAN_127, BPLAN_128, BPLAN_528, BPLAN_374, BPLAN_455, BPLAN_456, BPLAN_187, BPLAN_417, BPLAN_149, BPLAN_588, BPLAN_050, BPLAN_110, BPLAN_312, BPLAN_328, BPLAN_585, BPLAN_134, BPLAN_035, BPLAN_p001, BPLAN_600, BPLAN_265, BPLAN_141

Subsystem: Pyrimidine metabolism